Pseudomonas putida KT2440 (brsynth/rptools): metacyc:C4 photosynthetic carbon assimilation cycle, PEPCK type
Organism: Pseudomonas putida KT2440
3 reactions and 1 gene.

1. R57BBA729, EC 2.6.1.1
   2-oxoglutarate + L-aspartate <-> oxaloacetate + L-glutamate  (cytoplasm)
   Genes: Q88GK0_PSEPK

2. R98D4EF19, EC 2.6.1.2
   2-oxoglutarate + L-alanine <-> pyruvate + L-glutamate  (cytoplasm)

3. R5C2F31DB, EC 4.2.1.1
   CO2 + H2O <-> H(+) + hydrogencarbonate  (cytoplasm)